Fatty acid synthesis in Helicobacter pylori B38
Subsystem of AGORA2 Helicobacter pylori B38, a genome-scale metabolic model of Helicobacter pylori B38, version 2.01. It holds 99 reactions and 6 genes.
Reactions are grouped by the subsystem they have in other AGORA2 strains.

1. 2-methylpropionyl-ACPmalonyl-[acyl-carrier-protein] C-acyltransferase (decarboxylating), EC 2.3.1.41
   2-methylpropionyl-ACP,isobutyryl-ACP + proton + Malonyl-[acyl-carrier protein] => 4-methyl-3-oxo-pentanoyl-ACP + acyl carrier protein + Carbon dioxide  (cytoplasm)
   Genes: HELPY_RS03955 and HELPY_RS01015

2. 4-methyl-3-oxo-pentanoyl-ACPNADP+ oxidoreductase, EC 1.1.1.100
   4-methyl-3-oxo-pentanoyl-ACP + proton + Nicotinamide adenine dinucleotide phosphate - reduced <=> 4-methyl-3-hydroxy-pentanoyl-ACP + Nicotinamide adenine dinucleotide phosphate  (cytoplasm)
   Genes: HELPY_RS03945 or HELPY_RS02175

3. 3-methylbutanoyl-ACPmalonyl-[acyl-carrier-protein] C-acyltransferase (decarboxylating), EC 2.3.1.41
   3-methylbutanoyl-ACP,isovaleryl-ACP + proton + Malonyl-[acyl-carrier protein] => 5-methyl-3-oxo-hexanoyl-ACP + acyl carrier protein + Carbon dioxide  (cytoplasm)
   Genes: HELPY_RS03955 and HELPY_RS01015

4. 5-methyl-3-oxo-hexanoyl-ACPNADP+ oxidoreductase, EC 1.1.1.100
   5-methyl-3-oxo-hexanoyl-ACP + proton + Nicotinamide adenine dinucleotide phosphate - reduced <=> 5-methyl-3-hydroxy-hexanoyl-ACP + Nicotinamide adenine dinucleotide phosphate  (cytoplasm)
   Genes: HELPY_RS03945 or HELPY_RS02175

5. 5-methyl-3-hydroxy-hexanoyl-ACP hydro-lyase, EC 4.2.1.59
   5-methyl-3-hydroxy-hexanoyl-ACP => 5-methyl-trans-hex-2-enoyl-ACP + Water  (cytoplasm)

6. 5-methyl-trans-hex-2-enoyl-ACPNAD+ oxidoreductase (A-specific), EC 1.3.1.9
   5-methyl-trans-hex-2-enoyl-ACP + proton + Nicotinamide adenine dinucleotide - reduced => 5-methyl-hexanoyl-ACP + Nicotinamide adenine dinucleotide  (cytoplasm)
   Genes: HELPY_RS00980

7. 5-methyl-hexanoyl-ACPmalonyl-[acyl-carrier-protein] C-acyltransferase (decarboxylating), EC 2.3.1.41
   5-methyl-hexanoyl-ACP + proton + Malonyl-[acyl-carrier protein] => 7-methyl-3-oxo-octanoyl-ACP + acyl carrier protein + Carbon dioxide  (cytoplasm)
   Genes: HELPY_RS01015 and HELPY_RS03955

8. 7-methyl-3-oxo-octanoyl-ACPNADP+ oxidoreductase, EC 1.1.1.100
   7-methyl-3-oxo-octanoyl-ACP + proton + Nicotinamide adenine dinucleotide phosphate - reduced <=> 7-methyl-3-hydroxy-octanoyl-ACP + Nicotinamide adenine dinucleotide phosphate  (cytoplasm)
   Genes: HELPY_RS02175 or HELPY_RS03945

9. 7-methyl-3-hydroxy-octanoyl-ACP hydro-lyase, EC 4.2.1.59
   7-methyl-3-hydroxy-octanoyl-ACP => 7-methyl-trans-oct-2-enoyl-ACP + Water  (cytoplasm)

10. 7-methyl-trans-oct-2-enoyl-ACPNAD+ oxidoreductase (A-specific), EC 1.3.1.9
   7-methyl-trans-oct-2-enoyl-ACP + proton + Nicotinamide adenine dinucleotide - reduced => 7-methyl-octanoyl-ACP + Nicotinamide adenine dinucleotide  (cytoplasm)
   Genes: HELPY_RS00980

11. 7-methyl-octanoyl-ACPmalonyl-[acyl-carrier-protein] C-acyltransferase (decarboxylating), EC 2.3.1.41
   7-methyl-octanoyl-ACP + proton + Malonyl-[acyl-carrier protein] => 9-methyl-3-oxo-decanoyl-ACP + acyl carrier protein + Carbon dioxide  (cytoplasm)
   Genes: HELPY_RS03955 and HELPY_RS01015

12. 9-methyl-3-oxo-decanoyl-ACPNADP+ oxidoreductase, EC 1.1.1.100
   9-methyl-3-oxo-decanoyl-ACP + proton + Nicotinamide adenine dinucleotide phosphate - reduced <=> 9-methyl-3-hydroxy-decanoyl-ACP + Nicotinamide adenine dinucleotide phosphate  (cytoplasm)
   Genes: HELPY_RS03945 or HELPY_RS02175

13. 9-methyl-3-hydroxy-decanoyl-ACP hydro-lyase, EC 4.2.1.59
   9-methyl-3-hydroxy-decanoyl-ACP => 9-methyl-trans-dec-2-enoyl-ACP + Water  (cytoplasm)

14. 9-methyl-trans-dec-2-enoyl-ACPNAD+ oxidoreductase (A-specific), EC 1.3.1.9
   9-methyl-trans-dec-2-enoyl-ACP + proton + Nicotinamide adenine dinucleotide - reduced => 9-methyl-decanoyl-ACP + Nicotinamide adenine dinucleotide  (cytoplasm)
   Genes: HELPY_RS00980

15. 9-methyl-decanoyl-ACPmalonyl-[acyl-carrier-protein] C-acyltransferase (decarboxylating), EC 2.3.1.41
   9-methyl-decanoyl-ACP + proton + Malonyl-[acyl-carrier protein] => 11-methyl-3-oxo-dodecanoyl-ACP + acyl carrier protein + Carbon dioxide  (cytoplasm)
   Genes: HELPY_RS01015 and HELPY_RS03955

16. 11-methyl-3-oxo-dodecanoyl-ACPNADP+ oxidoreductase, EC 1.1.1.100
   11-methyl-3-oxo-dodecanoyl-ACP + proton + Nicotinamide adenine dinucleotide phosphate - reduced <=> 11-methyl-3-hydroxy-dodecanoyl-ACP + Nicotinamide adenine dinucleotide phosphate  (cytoplasm)
   Genes: HELPY_RS02175 or HELPY_RS03945

17. 11-methyl-3-hydroxy-dodecanoyl-ACP hydro-lyase, EC 4.2.1.59
   11-methyl-3-hydroxy-dodecanoyl-ACP => 11-methyl-trans-dodec-2-enoyl-ACP + Water  (cytoplasm)

18. 11-methyl-trans-dodec-2-enoyl-ACPNAD+ oxidoreductase (A-specific), EC 1.3.1.9
   11-methyl-trans-dodec-2-enoyl-ACP + proton + Nicotinamide adenine dinucleotide - reduced => 11-methyl-dodecanoyl-ACP + Nicotinamide adenine dinucleotide  (cytoplasm)
   Genes: HELPY_RS00980

19. 11-methyl-dodecanoyl-ACPmalonyl-[acyl-carrier-protein] C-acyltransferase (decarboxylating), EC 2.3.1.41
   11-methyl-dodecanoyl-ACP + proton + Malonyl-[acyl-carrier protein] => 13-methyl-3-oxo-tetra-decanoyl-ACP + acyl carrier protein + Carbon dioxide  (cytoplasm)
   Genes: HELPY_RS01015 and HELPY_RS03955

20. 13-methyl-3-oxo-tetra-decanoyl-ACPNADP+ oxidoreductase, EC 1.1.1.100
   13-methyl-3-oxo-tetra-decanoyl-ACP + proton + Nicotinamide adenine dinucleotide phosphate - reduced <=> 13-methyl-3-hydroxy-tetra-decanoyl-ACP + Nicotinamide adenine dinucleotide phosphate  (cytoplasm)
   Genes: HELPY_RS02175 or HELPY_RS03945

21. 13-methyl-3-hydroxy-tetra-decanoyl-ACP hydro-lyase, EC 4.2.1.59
   13-methyl-3-hydroxy-tetra-decanoyl-ACP => 13-methyl-trans-tetra-dec-2-enoyl-ACP + Water  (cytoplasm)

22. 13-methyl-trans-tetra-dec-2-enoyl-ACPNAD+ oxidoreductase (A-specific), EC 1.3.1.9
   13-methyl-trans-tetra-dec-2-enoyl-ACP + proton + Nicotinamide adenine dinucleotide - reduced => 13-methyl-tetra-decanoyl-ACP + Nicotinamide adenine dinucleotide  (cytoplasm)
   Genes: HELPY_RS00980

23. 13-methyl-tetra-decanoyl-ACPmalonyl-[acyl-carrier-protein] C-acyltransferase (decarboxylating), EC 2.3.1.41
   13-methyl-tetra-decanoyl-ACP + proton + Malonyl-[acyl-carrier protein] => 15-methyl-3-oxo-hexa-decanoyl-ACP + acyl carrier protein + Carbon dioxide  (cytoplasm)
   Genes: HELPY_RS03955 and HELPY_RS01015

24. 15-methyl-3-oxo-hexa-decanoyl-ACPNADP+ oxidoreductase, EC 1.1.1.100
   15-methyl-3-oxo-hexa-decanoyl-ACP + proton + Nicotinamide adenine dinucleotide phosphate - reduced <=> 15-methyl-3-hydroxy-hexa-decanoyl-ACP + Nicotinamide adenine dinucleotide phosphate  (cytoplasm)
   Genes: HELPY_RS02175 or HELPY_RS03945

25. 15-methyl-3-hydroxy-hexa-decanoyl-ACP hydro-lyase, EC 4.2.1.59
   15-methyl-3-hydroxy-hexa-decanoyl-ACP => 15-methyl-trans-hexa-dec-2-enoyl-ACP + Water  (cytoplasm)

26. 15-methyl-trans-hexa-dec-2-enoyl-ACPNAD+ oxidoreductase (A-specific), EC 1.3.1.9
   15-methyl-trans-hexa-dec-2-enoyl-ACP + proton + Nicotinamide adenine dinucleotide - reduced => 15-methyl-hexa-decanoyl-ACP + Nicotinamide adenine dinucleotide  (cytoplasm)
   Genes: HELPY_RS00980

27. 4-methyl-3-oxo-hexanoyl-ACPmalonyl-[acyl-carrier-protein] C-acyltransferase (decarboxylating), EC 2.3.1.41
   2-methylbutanoyl-ACP,2-methylbutyryl-ACP + proton + Malonyl-[acyl-carrier protein] => 4-methyl-3-oxo-hexanoyl-ACP + acyl carrier protein + Carbon dioxide  (cytoplasm)
   Genes: HELPY_RS03955 and HELPY_RS01015

28. 4-methyl-3-oxo-hexanoyl-ACPNADP+ oxidoreductase, EC 1.1.1.100
   4-methyl-3-oxo-hexanoyl-ACP + proton + Nicotinamide adenine dinucleotide phosphate - reduced <=> 4-methyl-3-hydroxy-hexanoyl-ACP + Nicotinamide adenine dinucleotide phosphate  (cytoplasm)
   Genes: HELPY_RS02175 or HELPY_RS03945

29. 4-methyl-3-hydroxy-hexanoyl-ACP hydro-lyase, EC 4.2.1.59
   4-methyl-3-hydroxy-hexanoyl-ACP => 4-methyl-trans-hex-2-enoyl-ACP + Water  (cytoplasm)

30. 4-methyl-trans-hex-2-enoyl-ACPNAD+ oxidoreductase (A-specific), EC 1.3.1.9
   4-methyl-trans-hex-2-enoyl-ACP + proton + Nicotinamide adenine dinucleotide - reduced => 4-methyl-hexanoyl-ACP + Nicotinamide adenine dinucleotide  (cytoplasm)
   Genes: HELPY_RS00980

31. 4-methyl-hexanoyl-ACPmalonyl-[acyl-carrier-protein] C-acyltransferase (decarboxylating), EC 2.3.1.41
   4-methyl-hexanoyl-ACP + proton + Malonyl-[acyl-carrier protein] => 6-methyl-3-oxo-octanoyl-ACP + acyl carrier protein + Carbon dioxide  (cytoplasm)
   Genes: HELPY_RS03955 and HELPY_RS01015

32. 6-methyl-3-oxo-octanoyl-ACPNADP+ oxidoreductase, EC 1.1.1.100
   6-methyl-3-oxo-octanoyl-ACP + proton + Nicotinamide adenine dinucleotide phosphate - reduced <=> 6-methyl-3-hydroxy-octanoyl-ACP + Nicotinamide adenine dinucleotide phosphate  (cytoplasm)
   Genes: HELPY_RS03945 or HELPY_RS02175

33. 6-methyl-3-hydroxy-octanoyl-ACP hydro-lyase, EC 4.2.1.59
   6-methyl-3-hydroxy-octanoyl-ACP => 6-methyl-trans-oct-2-enoyl-ACP + Water  (cytoplasm)

34. 6-methyl-trans-oct-2-enoyl-ACPNAD+ oxidoreductase (A-specific), EC 1.3.1.9
   6-methyl-trans-oct-2-enoyl-ACP + proton + Nicotinamide adenine dinucleotide - reduced => 6-methyl-octanoyl-ACP + Nicotinamide adenine dinucleotide  (cytoplasm)
   Genes: HELPY_RS00980

35. 6-methyl-octanoyl-ACPmalonyl-[acyl-carrier-protein] C-acyltransferase (decarboxylating), EC 2.3.1.41
   6-methyl-octanoyl-ACP + proton + Malonyl-[acyl-carrier protein] => 8-methyl-3-oxo-decanoyl-ACP + acyl carrier protein + Carbon dioxide  (cytoplasm)
   Genes: HELPY_RS03955 and HELPY_RS01015

36. 8-methyl-3-oxo-decanoyl-ACPNADP+ oxidoreductase, EC 1.1.1.100
   8-methyl-3-oxo-decanoyl-ACP + proton + Nicotinamide adenine dinucleotide phosphate - reduced <=> 8-methyl-3-hydroxy-decanoyl-ACP + Nicotinamide adenine dinucleotide phosphate  (cytoplasm)
   Genes: HELPY_RS02175 or HELPY_RS03945

37. 8-methyl-3-hydroxy-decanoyl-ACP hydro-lyase, EC 4.2.1.59
   8-methyl-3-hydroxy-decanoyl-ACP => 8-methyl-trans-dec-2-enoyl-ACP + Water  (cytoplasm)

38. 8-methyl-trans-dec-2-enoyl-ACPNAD+ oxidoreductase (A-specific), EC 1.3.1.9
   8-methyl-trans-dec-2-enoyl-ACP + proton + Nicotinamide adenine dinucleotide - reduced => 8-methyl-decanoyl-ACP + Nicotinamide adenine dinucleotide  (cytoplasm)
   Genes: HELPY_RS00980

39. 8-methyl-decanoyl-ACPmalonyl-[acyl-carrier-protein] C-acyltransferase (decarboxylating), EC 2.3.1.41
   8-methyl-decanoyl-ACP + proton + Malonyl-[acyl-carrier protein] => 10-methyl-3-oxo-dodecanoyl-ACP + acyl carrier protein + Carbon dioxide  (cytoplasm)
   Genes: HELPY_RS01015 and HELPY_RS03955

40. 10-methyl-3-oxo-dodecanoyl-ACPNADP+ oxidoreductase, EC 1.1.1.100
   10-methyl-3-oxo-dodecanoyl-ACP + proton + Nicotinamide adenine dinucleotide phosphate - reduced <=> 10-methyl-3-hydroxy-dodecanoyl-ACP + Nicotinamide adenine dinucleotide phosphate  (cytoplasm)
   Genes: HELPY_RS02175 or HELPY_RS03945

41. 10-methyl-3-hydroxy-dodecanoyl-ACP hydro-lyase, EC 4.2.1.59
   10-methyl-3-hydroxy-dodecanoyl-ACP => 10-methyl-trans-dodec-2-enoyl-ACP + Water  (cytoplasm)

42. 10-methyl-trans-dodec-2-enoyl-ACPNAD+ oxidoreductase (A-specific), EC 1.3.1.9
   10-methyl-trans-dodec-2-enoyl-ACP + proton + Nicotinamide adenine dinucleotide - reduced => 10-methyl-dodecanoyl-ACP + Nicotinamide adenine dinucleotide  (cytoplasm)
   Genes: HELPY_RS00980

43. 10-methyl-dodecanoyl-ACPmalonyl-[acyl-carrier-protein] C-acyltransferase (decarboxylating), EC 2.3.1.41
   10-methyl-dodecanoyl-ACP + proton + Malonyl-[acyl-carrier protein] => 12-methyl-3-oxo-tetra-decanoyl-ACP + acyl carrier protein + Carbon dioxide  (cytoplasm)
   Genes: HELPY_RS03955 and HELPY_RS01015

44. 12-methyl-3-oxo-tetra-decanoyl-ACPNADP+ oxidoreductase, EC 1.1.1.100
   12-methyl-3-oxo-tetra-decanoyl-ACP + proton + Nicotinamide adenine dinucleotide phosphate - reduced <=> 12-methyl-3-hydroxy-tetra-decanoyl-ACP + Nicotinamide adenine dinucleotide phosphate  (cytoplasm)
   Genes: HELPY_RS02175 or HELPY_RS03945

45. 12-methyl-3-hydroxy-tetra-decanoyl-ACP hydro-lyase, EC 4.2.1.59
   12-methyl-3-hydroxy-tetra-decanoyl-ACP => 12-methyl-trans-tetra-dec-2-enoyl-ACP + Water  (cytoplasm)

46. 12-methyl-trans-tetra-dec-2-enoyl-ACPNAD+ oxidoreductase (A-specific), EC 1.3.1.9
   12-methyl-trans-tetra-dec-2-enoyl-ACP + proton + Nicotinamide adenine dinucleotide - reduced => 12-methyl-tetra-decanoyl-ACP + Nicotinamide adenine dinucleotide  (cytoplasm)
   Genes: HELPY_RS00980

47. 12-methyl-tetra-decanoyl-ACPmalonyl-[acyl-carrier-protein] C-acyltransferase (decarboxylating), EC 2.3.1.41
   12-methyl-tetra-decanoyl-ACP + proton + Malonyl-[acyl-carrier protein] => 14-methyl-3-oxo-hexa-decanoyl-ACP + acyl carrier protein + Carbon dioxide  (cytoplasm)
   Genes: HELPY_RS01015 and HELPY_RS03955

48. 14-methyl-3-oxo-hexa-decanoyl-ACPNADP+ oxidoreductase, EC 1.1.1.100
   14-methyl-3-oxo-hexa-decanoyl-ACP + proton + Nicotinamide adenine dinucleotide phosphate - reduced <=> 14-methyl-3-hydroxy-hexa-decanoyl-ACP + Nicotinamide adenine dinucleotide phosphate  (cytoplasm)
   Genes: HELPY_RS03945 or HELPY_RS02175

49. 14-methyl-3-hydroxy-hexa-decanoyl-ACP hydro-lyase, EC 4.2.1.59
   14-methyl-3-hydroxy-hexa-decanoyl-ACP => 14-methyl-trans-hexa-dec-2-enoyl-ACP + Water  (cytoplasm)

50. 14-methyl-trans-hexa-dec-2-enoyl-ACPNAD+ oxidoreductase (A-specific), EC 1.3.1.9
   14-methyl-trans-hexa-dec-2-enoyl-ACP + proton + Nicotinamide adenine dinucleotide - reduced => 14-methyl-hexa-decanoyl-ACP + Nicotinamide adenine dinucleotide  (cytoplasm)
   Genes: HELPY_RS00980

51. 10-methyl-trans-undec-2-enoyl-ACPNAD+ oxidoreductase (A-specific), EC 1.3.1.9
   10-methyl-trans-undec-2-enoyl-ACP + proton + Nicotinamide adenine dinucleotide - reduced => 10-methyl-undecanoyl-ACP + Nicotinamide adenine dinucleotide  (cytoplasm)
   Genes: HELPY_RS00980

52. 10-methyl-undecanoyl-ACPmalonyl-[acyl-carrier-protein] C-acyltransferase (decarboxylating), EC 2.3.1.41
   10-methyl-undecanoyl-ACP + proton + Malonyl-[acyl-carrier protein] => 12-methyl-3-oxo-tridecanoyl-ACP + acyl carrier protein + Carbon dioxide  (cytoplasm)
   Genes: HELPY_RS03955 and HELPY_RS01015

53. 12-methyl-3-oxo-tridecanoyl-ACPNADP+ oxidoreductase, EC 1.1.1.100
   12-methyl-3-oxo-tridecanoyl-ACP + proton + Nicotinamide adenine dinucleotide phosphate - reduced <=> 12-methyl-3-hydroxy-tridecanoyl-ACP + Nicotinamide adenine dinucleotide phosphate  (cytoplasm)
   Genes: HELPY_RS02175 or HELPY_RS03945

54. 12-methyl-trans-tridec-2-enoyl-ACPNAD+ oxidoreductase (A-specific), EC 1.3.1.9
   12-methyl-trans-tridec-2-enoyl-ACP + proton + Nicotinamide adenine dinucleotide - reduced => 12-methyl-tridecanoyl-ACP + Nicotinamide adenine dinucleotide  (cytoplasm)
   Genes: HELPY_RS00980

55. 12-methyl-tridecanoyl-ACPmalonyl-[acyl-carrier-protein] C-acyltransferase (decarboxylating), EC 2.3.1.41
   12-methyl-tridecanoyl-ACP + proton + Malonyl-[acyl-carrier protein] => 14-methyl-3-oxo-pentadecanoyl-ACP + acyl carrier protein + Carbon dioxide  (cytoplasm)
   Genes: HELPY_RS01015 and HELPY_RS03955

56. 14-methyl-3-oxo-pentadecanoyl-ACPNADP+ oxidoreductase, EC 1.1.1.100
   14-methyl-3-oxo-pentadecanoyl-ACP + proton + Nicotinamide adenine dinucleotide phosphate - reduced <=> 14-methyl-3-hydroxy-pentadecanoyl-ACP + Nicotinamide adenine dinucleotide phosphate  (cytoplasm)
   Genes: HELPY_RS02175 or HELPY_RS03945

57. 14-methyl-trans-pentadec-2-enoyl-ACPNAD+ oxidoreductase (A-specific), EC 1.3.1.9
   14-methyl-trans-pentadec-2-enoyl-ACP + proton + Nicotinamide adenine dinucleotide - reduced => 14-methyl-pentadecanoyl-ACP + Nicotinamide adenine dinucleotide  (cytoplasm)
   Genes: HELPY_RS00980

58. 4-methyl-trans-pent-2-enoyl-ACPNAD+ oxidoreductase (A-specific), EC 1.3.1.9
   4-methyl-trans-pent-2-enoyl-ACP + proton + Nicotinamide adenine dinucleotide - reduced => 4-methyl-pentanoyl-ACP + Nicotinamide adenine dinucleotide  (cytoplasm)
   Genes: HELPY_RS00980

59. 4-methyl-pentanoyl-ACPmalonyl-[acyl-carrier-protein] C-acyltransferase (decarboxylating), EC 2.3.1.41
   4-methyl-pentanoyl-ACP + proton + Malonyl-[acyl-carrier protein] => 6-methyl-3-oxo-heptanoyl-ACP + acyl carrier protein + Carbon dioxide  (cytoplasm)
   Genes: HELPY_RS01015 and HELPY_RS03955

60. 6-methyl-3-oxo-heptanoyl-ACPNADP+ oxidoreductase, EC 1.1.1.100
   6-methyl-3-oxo-heptanoyl-ACP + proton + Nicotinamide adenine dinucleotide phosphate - reduced <=> 6-methyl-3-hydroxy-heptanoyl-ACP + Nicotinamide adenine dinucleotide phosphate  (cytoplasm)
   Genes: HELPY_RS03945 or HELPY_RS02175

61. 6-methyl-trans-hept-2-enoyl-ACPNAD+ oxidoreductase (A-specific), EC 1.3.1.9
   6-methyl-trans-hept-2-enoyl-ACP + proton + Nicotinamide adenine dinucleotide - reduced => 6-methyl-heptanoyl-ACP + Nicotinamide adenine dinucleotide  (cytoplasm)
   Genes: HELPY_RS00980

62. 6-methyl-heptanoyl-ACPmalonyl-[acyl-carrier-protein] C-acyltransferase (decarboxylating), EC 2.3.1.41
   6-methyl-heptanoyl-ACP + proton + Malonyl-[acyl-carrier protein] => 8-methyl-3-oxo-nonanoyl-ACP + acyl carrier protein + Carbon dioxide  (cytoplasm)
   Genes: HELPY_RS03955 and HELPY_RS01015

63. 8-methyl-3-oxo-nonanoyl-ACPNADP+ oxidoreductase, EC 1.1.1.100
   8-methyl-3-oxo-nonanoyl-ACP + proton + Nicotinamide adenine dinucleotide phosphate - reduced <=> 8-methyl-3-hydroxy-nonanoyl-ACP + Nicotinamide adenine dinucleotide phosphate  (cytoplasm)
   Genes: HELPY_RS03945 or HELPY_RS02175

64. 8-methyl-trans-non-2-enoyl-ACPNAD+ oxidoreductase (A-specific), EC 1.3.1.9
   8-methyl-trans-non-2-enoyl-ACP + proton + Nicotinamide adenine dinucleotide - reduced => 8-methyl-nonanoyl-ACP + Nicotinamide adenine dinucleotide  (cytoplasm)
   Genes: HELPY_RS00980

65. 8-methyl-nonanoyl-ACPmalonyl-[acyl-carrier-protein] C-acyltransferase (decarboxylating), EC 2.3.1.41
   8-methyl-nonanoyl-ACP + proton + Malonyl-[acyl-carrier protein] => 10-methyl-3-oxo-undecanoyl-ACP + acyl carrier protein + Carbon dioxide  (cytoplasm)
   Genes: HELPY_RS01015 and HELPY_RS03955

66. 10-methyl-3-oxo-undecanoyl-ACPNADP+ oxidoreductase, EC 1.1.1.100
   10-methyl-3-oxo-undecanoyl-ACP + proton + Nicotinamide adenine dinucleotide phosphate - reduced <=> 10-methyl-3-hydroxy-undecanoyl-ACP + Nicotinamide adenine dinucleotide phosphate  (cytoplasm)
   Genes: HELPY_RS03945 or HELPY_RS02175

67. beta-ketoacyl-ACP synthase, EC 2.3.1.41
   Acetyl-ACP + proton + Malonyl-[acyl-carrier protein] => acyl carrier protein + Acetoacetyl-ACP + Carbon dioxide  (cytoplasm)
   Genes: HELPY_RS01015 and HELPY_RS03955

68. 3-oxoacyl-[acyl-carrier-protein] reductase (n-C4:0), EC 1.1.1.100
   Acetoacetyl-ACP + proton + Nicotinamide adenine dinucleotide phosphate - reduced <=> (3R)-3-Hydroxyacyl-[acyl-carrier protein] + Nicotinamide adenine dinucleotide phosphate  (cytoplasm)
   Genes: HELPY_RS02175 or HELPY_RS03945 or WP_001160852.1

69. 3-hydroxyacyl-[acyl-carrier-protein] dehydratase (n-C4:0), EC 4.2.1.59
   (3R)-3-Hydroxyacyl-[acyl-carrier protein] => But-2-enoyl-[acyl-carrier protein] + Water  (cytoplasm)

70. enoyl-[acyl-carrier-protein] reductase (NADH) (n-C4:0), EC 1.3.1.9
   But-2-enoyl-[acyl-carrier protein] + proton + Nicotinamide adenine dinucleotide - reduced => Butyryl-ACP (n-C4:0ACP) + Nicotinamide adenine dinucleotide  (cytoplasm)
   Genes: HELPY_RS00980

71. 3-oxoacyl-[acyl-carrier-protein] synthase (n-C6:0), EC 2.3.1.41
   Butyryl-ACP (n-C4:0ACP) + proton + Malonyl-[acyl-carrier protein] => 3-Oxohexanoyl-[acyl-carrier protein] + acyl carrier protein + Carbon dioxide  (cytoplasm)
   Genes: HELPY_RS03955 and HELPY_RS01015

72. 3-oxoacyl-[acyl-carrier-protein] reductase (n-C6:0), EC 1.1.1.100
   3-Oxohexanoyl-[acyl-carrier protein] + proton + Nicotinamide adenine dinucleotide phosphate - reduced <=> (R)-3-Hydroxyhexanoyl-[acyl-carrier protein] + Nicotinamide adenine dinucleotide phosphate  (cytoplasm)
   Genes: HELPY_RS03945 or HELPY_RS02175 or WP_001160852.1

73. 3-hydroxyacyl-[acyl-carrier-protein] dehydratase (n-C6:0), EC 4.2.1.59
   (R)-3-Hydroxyhexanoyl-[acyl-carrier protein] => Water + trans-Hex-2-enoyl-[acyl-carrier protein]  (cytoplasm)

74. enoyl-[acyl-carrier-protein] reductase (NADH) (n-C6:0), EC 1.3.1.9
   proton + Nicotinamide adenine dinucleotide - reduced + trans-Hex-2-enoyl-[acyl-carrier protein] => Hexanoyl-ACP (n-C6:0ACP) + Nicotinamide adenine dinucleotide  (cytoplasm)
   Genes: HELPY_RS00980

75. 3-oxoacyl-[acyl-carrier-protein] synthase (n-C8:0), EC 2.3.1.41
   proton + Hexanoyl-ACP (n-C6:0ACP) + Malonyl-[acyl-carrier protein] => 3-Oxooctanoyl-[acyl-carrier protein] + acyl carrier protein + Carbon dioxide  (cytoplasm)
   Genes: HELPY_RS01015 and HELPY_RS03955

76. 3-oxoacyl-[acyl-carrier-protein] reductase (n-C8:0), EC 1.1.1.100
   3-Oxooctanoyl-[acyl-carrier protein] + proton + Nicotinamide adenine dinucleotide phosphate - reduced <=> (R)-3-Hydroxyoctanoyl-[acyl-carrier protein] + Nicotinamide adenine dinucleotide phosphate  (cytoplasm)
   Genes: HELPY_RS02175 or HELPY_RS03945 or WP_001160852.1

77. 3-hydroxyacyl-[acyl-carrier-protein] dehydratase (n-C8:0), EC 4.2.1.59
   (R)-3-Hydroxyoctanoyl-[acyl-carrier protein] => Water + trans-Oct-2-enoyl-[acyl-carrier protein]  (cytoplasm)

78. enoyl-[acyl-carrier-protein] reductase (NADH) (n-C8:0), EC 1.3.1.9
   proton + Nicotinamide adenine dinucleotide - reduced + trans-Oct-2-enoyl-[acyl-carrier protein] => Nicotinamide adenine dinucleotide + Octanoyl-ACP (n-C8:0ACP)  (cytoplasm)
   Genes: HELPY_RS00980

79. 3-oxoacyl-[acyl-carrier-protein] synthase (n-C10:0), EC 2.3.1.41
   proton + Malonyl-[acyl-carrier protein] + Octanoyl-ACP (n-C8:0ACP) => 3-Oxodecanoyl-[acyl-carrier protein] + acyl carrier protein + Carbon dioxide  (cytoplasm)
   Genes: HELPY_RS01015 and HELPY_RS03955

80. 3-oxoacyl-[acyl-carrier-protein] reductase (n-C10:0), EC 1.1.1.100
   3-Oxodecanoyl-[acyl-carrier protein] + proton + Nicotinamide adenine dinucleotide phosphate - reduced <=> (R)-3-Hydroxydecanoyl-[acyl-carrier protein] + Nicotinamide adenine dinucleotide phosphate  (cytoplasm)
   Genes: HELPY_RS03945 or HELPY_RS02175 or WP_001160852.1

81. 3-hydroxyacyl-[acyl-carrier-protein] dehydratase (n-C10:0), EC 4.2.1.59
   (R)-3-Hydroxydecanoyl-[acyl-carrier protein] => Water + trans-Dec-2-enoyl-[acyl-carrier protein]  (cytoplasm)

82. enoyl-[acyl-carrier-protein] reductase (NADH) (n-C10:0), EC 1.3.1.9
   proton + Nicotinamide adenine dinucleotide - reduced + trans-Dec-2-enoyl-[acyl-carrier protein] => Decanoyl-ACP (n-C10:0ACP) + Nicotinamide adenine dinucleotide  (cytoplasm)
   Genes: HELPY_RS00980

83. 3-oxoacyl-[acyl-carrier-protein] synthase (n-C12:0), EC 2.3.1.41
   Decanoyl-ACP (n-C10:0ACP) + proton + Malonyl-[acyl-carrier protein] => 3-Oxododecanoyl-[acyl-carrier protein] + acyl carrier protein + Carbon dioxide  (cytoplasm)
   Genes: HELPY_RS01015 and HELPY_RS03955

84. 3-oxoacyl-[acyl-carrier-protein] reductase (n-C12:0), EC 1.1.1.100
   3-Oxododecanoyl-[acyl-carrier protein] + proton + Nicotinamide adenine dinucleotide phosphate - reduced <=> (R)-3-Hydroxydodecanoyl-[acyl-carrier protein] + Nicotinamide adenine dinucleotide phosphate  (cytoplasm)
   Genes: HELPY_RS02175 or HELPY_RS03945 or WP_001160852.1

85. 3-hydroxyacyl-[acyl-carrier-protein] dehydratase (n-C12:0), EC 4.2.1.59
   (R)-3-Hydroxydodecanoyl-[acyl-carrier protein] => Water + trans-Dodec-2-enoyl-[acyl-carrier protein]  (cytoplasm)

86. enoyl-[acyl-carrier-protein] reductase (NADH) (n-C12:0), EC 1.3.1.9
   proton + Nicotinamide adenine dinucleotide - reduced + trans-Dodec-2-enoyl-[acyl-carrier protein] => Dodecanoyl-ACP (n-C12:0ACP) + Nicotinamide adenine dinucleotide  (cytoplasm)
   Genes: HELPY_RS00980

87. 3-oxoacyl-[acyl-carrier-protein] synthase (n-C14:0), EC 2.3.1.41
   Dodecanoyl-ACP (n-C12:0ACP) + proton + Malonyl-[acyl-carrier protein] => 3-Oxotetradecanoyl-[acyl-carrier protein] + acyl carrier protein + Carbon dioxide  (cytoplasm)
   Genes: HELPY_RS01015 and HELPY_RS03955

88. 3-oxoacyl-[acyl-carrier-protein] reductase (n-C14:0), EC 1.1.1.100
   3-Oxotetradecanoyl-[acyl-carrier protein] + proton + Nicotinamide adenine dinucleotide phosphate - reduced <=> (R)-3-Hydroxytetradecanoyl-[acyl-carrier protein] + Nicotinamide adenine dinucleotide phosphate  (cytoplasm)
   Genes: HELPY_RS02175 or HELPY_RS03945 or WP_001160852.1

89. 3-hydroxyacyl-[acyl-carrier-protein] dehydratase (n-C14:0), EC 4.2.1.59
   (R)-3-Hydroxytetradecanoyl-[acyl-carrier protein] => Water + trans-Tetradec-2-enoyl-[acyl-carrier protein]  (cytoplasm)

90. enoyl-[acyl-carrier-protein] reductase (NADH) (n-C14:0), EC 1.3.1.9
   proton + Nicotinamide adenine dinucleotide - reduced + trans-Tetradec-2-enoyl-[acyl-carrier protein] => Myristoyl-ACP (n-C14:0ACP) + Nicotinamide adenine dinucleotide  (cytoplasm)
   Genes: HELPY_RS00980

91. 3-oxoacyl-[acyl-carrier-protein] synthase (n-C16:0), EC 2.3.1.41
   proton + Malonyl-[acyl-carrier protein] + Myristoyl-ACP (n-C14:0ACP) => 3-Oxohexadecanoyl-[acyl-carrier protein] + acyl carrier protein + Carbon dioxide  (cytoplasm)
   Genes: HELPY_RS01015 and HELPY_RS03955

92. 3-oxoacyl-[acyl-carrier-protein] reductase (n-C16:0), EC 1.1.1.100
   3-Oxohexadecanoyl-[acyl-carrier protein] + proton + Nicotinamide adenine dinucleotide phosphate - reduced <=> R-3-hydroxypalmitoyl-[acyl-carrier protein] + Nicotinamide adenine dinucleotide phosphate  (cytoplasm)
   Genes: HELPY_RS03945 or HELPY_RS02175 or WP_001160852.1

93. 3-hydroxyacyl-[acyl-carrier-protein] dehydratase (n-C16:0), EC 4.2.1.59
   R-3-hydroxypalmitoyl-[acyl-carrier protein] => Water + trans-Hexadec-2-enoyl-[acyl-carrier protein]  (cytoplasm)

94. enoyl-[acyl-carrier-protein] reductase (NADH) (n-C16:0), EC 1.3.1.9
   proton + Nicotinamide adenine dinucleotide - reduced + trans-Hexadec-2-enoyl-[acyl-carrier protein] => Nicotinamide adenine dinucleotide + Palmitoyl-ACP (n-C16:0ACP)  (cytoplasm)
   Genes: HELPY_RS00980

95. 3-oxoacyl-[acyl-carrier-protein] synthase (n-C18:0), EC 2.3.1.41
   proton + Malonyl-[acyl-carrier protein] + Palmitoyl-ACP (n-C16:0ACP) => 3-Oxooctadecanoyl-[acyl-carrier protein] + acyl carrier protein + Carbon dioxide  (cytoplasm)
   Genes: HELPY_RS03955 and HELPY_RS01015

96. 3-oxoacyl-[acyl-carrier-protein] reductase (n-C18:0), EC 1.1.1.100
   3-Oxooctadecanoyl-[acyl-carrier protein] + proton + Nicotinamide adenine dinucleotide phosphate - reduced <=> (R)-3-Hydroxyoctadecanoyl-[acyl-carrier protein] + Nicotinamide adenine dinucleotide phosphate  (cytoplasm)
   Genes: HELPY_RS03945 or HELPY_RS02175

97. 3-hydroxyacyl-[acyl-carrier-protein] dehydratase (n-C18:0), EC 4.2.1.59
   (R)-3-Hydroxyoctadecanoyl-[acyl-carrier protein] => Water + trans-octadec-2-enoyl-[acyl-carrier protein]  (cytoplasm)

98. enoyl-[acyl-carrier-protein] reductase (NADH) (n-C18:0), EC 1.3.1.9
   proton + Nicotinamide adenine dinucleotide - reduced + trans-octadec-2-enoyl-[acyl-carrier protein] => Nicotinamide adenine dinucleotide + Octadecanoyl-ACP (n-C18:0ACP)  (cytoplasm)
   Genes: HELPY_RS00980

99. Fatty Acid Synthase Polyunsaturated Fatty Acid Biosynthesis, EC 2.3.1.85
   3-Oxostearoyl-ACP + proton + Nicotinamide adenine dinucleotide phosphate - reduced => 3-Hydroxystearoyl-ACP + Nicotinamide adenine dinucleotide phosphate  (cytoplasm)
   Genes: WP_001160852.1

Genes: HELPY_RS03945, HELPY_RS02175, WP_001160852.1, HELPY_RS01015, HELPY_RS03955, HELPY_RS00980